One subsystem of AGORA 1.03 Porphyromonas uenonis 60-3, a genome-scale metabolic model of Porphyromonas uenonis 60-3: 13 reactions and 17 genes.

- FADH2 + Ubiquinone-8 <=> FAD + Ubiquinol-8 in the cytosol. succinate dehyrdogenase, encoded by (g.2611.peg.811) and (g.2611.peg.951).
- Fumarate + Menaquinol 8 => Menaquinone 8 + Succinate in the cytosol. fumarate reductase, encoded by 596327.3.peg.123 and 596327.3.peg.124 and 596327.3.peg.125.
- Menaquinone 8 + Succinate => Fumarate + Menaquinol 8 in the cytosol. succinate dehydrogenase (irreversible) (menaquinone8), encoded by 596327.3.peg.123 and 596327.3.peg.124 and 596327.3.peg.125.
- 2-Demethylmenaquinol 8 + Fumarate => 2-Demethylmenaquinone 8 + Succinate in the cytosol. fumarate reductase (EC 1.3.99.1), encoded by 596327.3.peg.123 and 596327.3.peg.124 and 596327.3.peg.125.
- FAD + Succinate <=> FADH2 + Fumarate in the cytosol. succinate dehydrogenase (EC 1.3.5.1), encoded by (g.2611.peg.811) and (g.2611.peg.951).
- Fumarate + Ubiquinol-8 => Ubiquinone-8 + Succinate in the cytosol. fumarate reductase, no gene assigned.
- Ubiquinone-8 + Succinate => Fumarate + Ubiquinol-8 in the cytosol. succinate dehydrogenase (irreversible), encoded by 596327.3.peg.123 and 596327.3.peg.124 and 596327.3.peg.125.
- Fumarate + H2O <=> (S)-malate(2-) in the cytosol. Fumarase (EC 4.2.1.2), encoded by 596327.3.peg.469 or 596327.3.peg.470 or 596327.3.peg.750.
- (S)-malate(2-) + NAD+ <=> H+ + NADH + Oxaloacetate in the cytosol. Malate Dehydrogenase (EC 1.1.1.299, 1.1.1.37), encoded by 596327.3.peg.1174.
- ITP(3-) + Oxaloacetate <=> CO2 + IDP(3-) + Phosphoenolpyruvate in the cytosol. ITP oxaloacetate carboxy lyase adding ITP phosphoenolpyruvate forming, encoded by g.2611.peg.489.
- ATP + Oxaloacetate <=> ADP + CO2 + Phosphoenolpyruvate in the cytosol. phosphoenolpyruvate carboxykinase, encoded by 596327.3.peg.69.
- ATP + CoA + Succinate <=> ADP + phosphate + Succinyl-CoA in the cytosol. succinyl-CoA synthetase (ADP-forming) (EC 6.2.1.5), no gene assigned.
- CO2 + Reduced ferredoxin + Succinyl-CoA <=> 2-Oxoglutarate + CoA + Oxidized ferredoxin + H+ in the cytosol. 2-oxoglutarate synthase (rev), encoded by 596327.3.peg.927 or 596327.3.peg.928 or 596327.3.peg.929 or 596327.3.peg.965 or 596327.3.peg.966 or 596327.3.peg.967.

Subsystem: Citric acid cycle